Anthocyanin biosynthesis in Latilactobacillus sakei
Subsystem of Lactobacillus sakei strain RI-404 (Tjmoutinho/Lactobacillus), a genome-scale metabolic model of Latilactobacillus sakei. It holds 6 reactions and 2 genes.
The model file names no subsystems; reactions are grouped by the subsystem or pathway that their identifiers have in BiGG, VMH, KEGG or MetaCyc, so a group may be only a fragment of its pathway.

1. hydroxycinnamoyl-CoA:anthocyanidin 3,5-diglucoside 5-O-glucoside-6'''-O-hydroxycinnamoyltransferase (rxn07670_c), EC 2.3.1.153
   4-Coumaroyl-CoA + Pelargonin <=> CoA + Pelargonidin 3-O-beta-D-glucoside 5-O-(6-coumaroyl-beta-D-glucoside)  (cytosol)
   Genes: 1599__SBML_DOT(SBML_DOT__peg_._1347

2. hydroxycinnamoyl-CoA:anthocyanidin 3,5-diglucoside 5-O-glucoside-6'''-O-hydroxycinnamoyltransferase (rxn07721_c), EC 2.3.1.153
   Caffeoyl-CoA + Cyanin <=> CoA + Cyanidin 3-glucoside 5-caffeoylglucoside  (cytosol)
   Genes: 1599__SBML_DOT(SBML_DOT__peg_._1347

3. hydroxycinnamoyl-CoA:anthocyanidin 3,5-diglucoside 5-O-glucoside-6'''-O-hydroxycinnamoyltransferase (rxn07734_c), EC 2.3.1.153
   Caffeoyl-CoA + Delphin <=> CoA + Delphinidin 3-glucoside 5-caffoyl-glucoside  (cytosol)
   Genes: 1599__SBML_DOT(SBML_DOT__peg_._1347

4. hydroxycinnamoyl-CoA:anthocyanidin 3,5-diglucoside 5-O-glucoside-6'''-O-hydroxycinnamoyltransferase (rxn07673_c), EC 2.3.1.153
   4-Coumaroyl-CoA + Delphin <=> CoA + Delphinidin 3-O-beta-D-glucoside 5-O-(6-coumaroyl-beta-D-glucoside)  (cytosol)
   Genes: 1599__SBML_DOT(SBML_DOT__peg_._1347

5. hydroxycinnamoyl-CoA:anthocyanidin 3,5-diglucoside 5-O-glucoside-6'''-O-hydroxycinnamoyltransferase (rxn07720_c), EC 2.3.1.153
   Caffeoyl-CoA + Pelargonin <=> CoA + Pelargonidin 3-glucoside 5-caffeoylglucoside  (cytosol)
   Genes: 1599__SBML_DOT(SBML_DOT__peg_._1347

6. hydroxycinnamoyl-CoA:anthocyanidin 3,5-diglucoside 5-O-glucoside-6'''-O-hydroxycinnamoyltransferase (rxn07672_c), EC 2.3.1.153
   4-Coumaroyl-CoA + Cyanin <=> CoA + Cyanidin 3-O-beta-D-glucoside 5-O-(6-coumaroyl-beta-D-glucoside)  (cytosol)
   Genes: 1599__SBML_DOT(SBML_DOT__peg_._1347

Genes: 1599__SBML_DOT, SBML_DOT__peg_._1347